# Microbial metabolism in diverse environments - Sporosarcina pasteurii (part 2 of 2)
KEGG pathway spae01120
Organism: Sporosarcina pasteurii (Prokaryotes > Bacteria > Bacilli > Sporosarcina)
Projected from a reference pathway through KEGG orthologs, so not all of it need apply to this organism.
Only part of this genome's gene assignments is listed here.

Further reactions
  (2R)-O-Phospho-3-sulfolactate <=> (2R)-3-Sulfolactate. (2R)-O-Phospho-3-sulfolactate + H2O <=> (2R)-3-Sulfolactate + Orthophosphate (R05789, EC 3.1.3.71). Catalysed by 2-phosphosulfolactate phosphatase: E2C16_03515.
  (2R)-3-Sulfolactate <=> 3-Sulfopyruvate. (2R)-3-Sulfolactate + NAD+ <=> 3-Sulfopyruvate + NADH + H+ (R07136, EC 1.1.1.37). Catalysed by malate dehydrogenase: mdh.
  p-Cumate <=> cis-2,3-Dihydroxy-2,3-dihydro-p-cumate. p-Cumate + Oxygen + NADH + H+ <=> cis-2,3-Dihydroxy-2,3-dihydro-p-cumate + NAD+ (R05247, EC 1.14.12.25). Catalysed by p-cumate 2,3-dioxygenase subunit alpha: E2C16_04425; p-cumate 2,3-dioxygenase subunit beta: E2C16_04430.
  D-Galacturonate <=> D-Tagaturonate (R01983, EC 5.3.1.12). Catalysed by glucuronate isomerase: uxaC (E2C16_10365).
  3-Oxopropanoate <=> Acetyl-CoA. 3-Oxopropanoate + CoA + NAD+ <=> Acetyl-CoA + CO2 + NADH + H+ (R00705, EC 1.2.1.18, 1.2.1.27). Catalysed by malonate-semialdehyde dehydrogenase (acetylating) / methylmalonate-semialdehyde dehydrogenase: E2C16_10650, E2C16_12380, E2C16_14875.
  3-Oxopropanoate <=> Acetyl-CoA. 3-Oxopropanoate + CoA + NADP+ <=> Acetyl-CoA + CO2 + NADPH + H+ (R00706, EC 1.2.1.18). Catalysed by malonate-semialdehyde dehydrogenase (acetylating) / methylmalonate-semialdehyde dehydrogenase: E2C16_10650, E2C16_12380, E2C16_14875.
  D-Fructose 6-phosphate <=> D-Fructose 1,6-bisphosphate. ATP + D-Fructose 6-phosphate <=> ADP + D-Fructose 1,6-bisphosphate (R00756, EC 2.7.1.11). Catalysed by 6-phosphofructokinase 1: pfkA (E2C16_02755).
  Oxaloacetate <=> Phosphoenolpyruvate. ATP + Oxaloacetate <=> ADP + Phosphoenolpyruvate + CO2 (R00341, EC 4.1.1.49). Catalysed by phosphoenolpyruvate carboxykinase (ATP): pckA (E2C16_01710).
  Sulfate <=> Adenylyl sulfate. ATP + Sulfate <=> Diphosphate + Adenylyl sulfate (R00529, EC 2.7.7.4). Catalysed by sulfate adenylyltransferase: E2C16_00220.
  Benzyl alcohol <=> Benzaldehyde. Benzyl alcohol + NAD+ <=> Benzaldehyde + NADH + H+ (R01763, EC 1.1.1.90). Catalysed by aryl-alcohol dehydrogenase: E2C16_10850.
  Thiosulfate <=> Tetrathionate. 2 Thiosulfate + Decylubiquinone <=> Tetrathionate + Decylubiquinol (R07177, EC 1.8.5.2). Catalysed by thiosulfate dehydrogenase (quinone) large subunit: E2C16_04395.
  Nitrous oxide <=> Nitrogen. Nitrogen + 2 Ferricytochrome c + H2O <=> Nitrous oxide + 2 Ferrocytochrome c + 2 H+ (R02804, EC 1.7.2.4). Catalysed by nitrous-oxide reductase: nosZ (E2C16_12700).
  Acetaldehyde <=> Acetate. Acetaldehyde + NAD+ + H2O <=> Acetate + NADH + H+ (R00710, EC 1.2.1.3). Catalysed by aldehyde dehydrogenase (NAD+): E2C16_09500.
  Acetaldehyde <=> Acetate. Acetaldehyde + NADP+ + H2O <=> Acetate + NADPH + H+ (R00711, EC 1.2.1.-). Catalysed by aldehyde dehydrogenase: E2C16_14040.
  Glycolate <=> Glyoxylate. Glycolate + NADP+ <=> Glyoxylate + NADPH + H+ (R00465, EC 1.1.1.79). Catalysed by glyoxylate/hydroxypyruvate/2-ketogluconate reductase: E2C16_00295.
  Glycolate <=> Glyoxylate. Glycolate + Oxygen <=> Glyoxylate + Hydrogen peroxide (R00475, EC 1.1.3.15). Catalysed by glycolate dehydrogenase FAD-linked subunit: E2C16_03845; glycolate dehydrogenase iron-sulfur subunit: E2C16_03850.
  Glycolate <=> Glyoxylate. Glycolate + Acceptor <=> Glyoxylate + Reduced acceptor (R00476, EC 1.1.99.14). Catalysed by glycolate dehydrogenase FAD-linked subunit: E2C16_03845; glycolate dehydrogenase iron-sulfur subunit: E2C16_03850.
  Succinate <=> Succinyl-CoA. Succinyl-CoA + Acetate <=> Acetyl-CoA + Succinate (R10343, EC 2.8.3.18). Catalysed by succinyl-CoA:acetate CoA-transferase: E2C16_13665.
  (S)-Malate <=> Glyoxylate. (S)-Malate + CoA <=> Acetyl-CoA + H2O + Glyoxylate (R00472, EC 2.3.3.9). Catalysed by malate synthase: E2C16_05100.
  Pyruvate <=> Phosphoenolpyruvate. ATP + Pyruvate <=> ADP + Phosphoenolpyruvate (R00200, EC 2.7.1.40). Catalysed by pyruvate kinase: pyk (E2C16_02760).
  Pyruvate <=> Acetyl-CoA. Pyruvate + CoA + NAD+ <=> Acetyl-CoA + CO2 + NADH + H+ (R00209, EC 1.2.1.104). Catalysed by pyruvate dehydrogenase E1 component subunit alpha: pdhA (E2C16_09335); pyruvate dehydrogenase E1 component subunit beta: E2C16_09330; dihydrolipoyl dehydrogenase: lpdA (E2C16_05925), lpdA (E2C16_09320); pyruvate dehydrogenase E2 component (dihydrolipoyllysine-residue acetyltransferase): E2C16_09325.
  Succinate semialdehyde <=> Succinate. Succinate semialdehyde + NAD+ + H2O <=> Succinate + NADH + H+ (R00713, EC 1.2.1.16). Catalysed by succinate-semialdehyde dehydrogenase / glutarate-semialdehyde dehydrogenase: E2C16_04185.
  Succinate semialdehyde <=> Succinate. Succinate semialdehyde + NADP+ + H2O <=> Succinate + NADPH + H+ (R00714, EC 1.2.1.16, 1.2.1.79). Catalysed by succinate-semialdehyde dehydrogenase / glutarate-semialdehyde dehydrogenase: E2C16_04185.
  (S)-3-Hydroxybutanoyl-CoA <=> Acetoacetyl-CoA. (S)-3-Hydroxybutanoyl-CoA + NADP+ <=> Acetoacetyl-CoA + NADPH + H+ (R01976, EC 1.1.1.157). Catalysed by 3-hydroxybutyryl-CoA dehydrogenase: E2C16_04415, E2C16_11670.
  Adipyl-CoA <=> 5-Carboxy-2-pentenoyl-CoA. Adipyl-CoA + FAD <=> 5-Carboxy-2-pentenoyl-CoA + FADH2 (R06943, EC 1.3.99.-). Catalysed by acyl-CoA dehydrogenase: E2C16_03565.
  L-Glutamate <=> 2-Oxoglutarate. L-Glutamate + NAD+ + H2O <=> 2-Oxoglutarate + Ammonia + NADH + H+ (R00243, EC 1.4.1.2). Catalysed by glutamate dehydrogenase: E2C16_01485.
  2-Oxoglutarate <=> Succinyl-CoA. 2-Oxoglutarate + CoA + NAD+ <=> Succinyl-CoA + CO2 + NADH + H+ (R08549, EC 1.2.1.105). Catalysed by 2-oxoglutarate dehydrogenase E1 component: E2C16_05395; dihydrolipoyl dehydrogenase: lpdA; 2-oxoglutarate dehydrogenase E2 component (dihydrolipoamide succinyltransferase): odhB (E2C16_05400).
  4-Aminobutanoate <=> Succinate semialdehyde. 4-Aminobutanoate + 2-Oxoglutarate <=> Succinate semialdehyde + L-Glutamate (R01648, EC 2.6.1.19). Catalysed by 4-aminobutyrate aminotransferase: E2C16_03975.
  L-Glutamyl-tRNA(Glu) <=> (S)-4-Amino-5-oxopentanoate. L-Glutamyl-tRNA(Glu) + NADPH + H+ <=> (S)-4-Amino-5-oxopentanoate + tRNA(Glu) + NADP+ (R04109, EC 1.2.1.70). Catalysed by glutamyl-tRNA reductase: E2C16_04695.
  (S)-4-Amino-5-oxopentanoate <=> 5-Aminolevulinate. 5-Aminolevulinate <=> (S)-4-Amino-5-oxopentanoate (R02272, EC 5.4.3.8). Catalysed by glutamate-1-semialdehyde 2,1-aminomutase: E2C16_00495, hemL (E2C16_04720).
  5-Aminolevulinate <=> Porphobilinogen. 2 5-Aminolevulinate <=> Porphobilinogen + 2 H2O (R00036, EC 4.2.1.24). Catalysed by porphobilinogen synthase: hemB (E2C16_04715).
  Porphobilinogen <=> Hydroxymethylbilane. 4 Porphobilinogen + H2O <=> Hydroxymethylbilane + 4 Ammonia (R00084, EC 2.5.1.61). Catalysed by hydroxymethylbilane synthase: hemC (E2C16_04705).
  Hydroxymethylbilane <=> Uroporphyrinogen III. Hydroxymethylbilane <=> Uroporphyrinogen III + H2O (R03165, EC 4.2.1.75). Catalysed by uroporphyrinogen-III synthase: E2C16_04710.
  Isocitrate <=> Glyoxylate. Isocitrate <=> Succinate + Glyoxylate (R00479, EC 4.1.3.1). Catalysed by isocitrate/methylisocitrate lyase: aceA.
  3-Phospho-D-glycerate <=> 3-Phosphonooxypyruvate. 3-Phospho-D-glycerate + NAD+ <=> 3-Phosphonooxypyruvate + NADH + H+ (R01513, EC 1.1.1.95). Catalysed by D-3-phosphoglycerate dehydrogenase / 2-oxoglutarate reductase: E2C16_02045, E2C16_12570.
  Glycerone phosphate <=> Methylglyoxal. Glycerone phosphate <=> Methylglyoxal + Orthophosphate (R01016, EC 4.2.3.3). Catalysed by methylglyoxal synthase: E2C16_00750.
  D-Ribose 5-phosphate <=> 5-Phospho-alpha-D-ribose 1-diphosphate. ATP + D-Ribose 5-phosphate <=> AMP + 5-Phospho-alpha-D-ribose 1-diphosphate (R01049, EC 2.7.6.1). Catalysed by ribose-phosphate pyrophosphokinase: E2C16_13085.
  Glutaryl-CoA <=> Glutaconyl-1-CoA. Glutaryl-CoA + Acceptor <=> Glutaconyl-1-CoA + Reduced acceptor (R05579, EC 1.3.99.32). Catalysed by glutaryl-CoA dehydrogenase (non-decarboxylating): E2C16_04195.
  D-Lysine <=> 6-Amino-2-oxohexanoate. D-Lysine + 2-Oxo acid <=> 6-Amino-2-oxohexanoate + D-Amino acid (R02851, EC 2.6.1.21). Catalysed by D-alanine transaminase: dat (E2C16_02510).
  L-Serine <=> O-Acetyl-L-serine. L-Serine + Acetyl-CoA <=> O-Acetyl-L-serine + CoA (R00586, EC 2.3.1.30). Catalysed by serine O-acetyltransferase: cysE (E2C16_14135).
  Hydrogen sulfide + O-Acetyl-L-serine <=> Acetate + L-Cysteine. O-Acetyl-L-serine + Hydrogen sulfide <=> L-Cysteine + Acetate (R00897, EC 2.5.1.47). Catalysed by cysteine synthase: cysK (E2C16_04375), cysK (E2C16_12900).
  L-Serine <=> 5,10-Methylenetetrahydromethanopterin. L-Serine + 5,6,7,8-Tetrahydromethanopterin <=> 5,10-Methylenetetrahydromethanopterin + Glycine + H2O (R09099, EC 2.1.2.1). Catalysed by glycine hydroxymethyltransferase: E2C16_11550.
  2-Phospho-D-glycerate <=> 3-Phospho-D-glycerate (R01518, EC 5.4.2.11, 5.4.2.12). Catalysed by 2,3-bisphosphoglycerate-dependent phosphoglycerate mutase: E2C16_03235, E2C16_13980; 2,3-bisphosphoglycerate-independent phosphoglycerate mutase: E2C16_00940; 2,3-bisphosphoglycerate-dependent phosphoglycerate mutase: E2C16_02355.
  alpha-D-Glucose 6-phosphate <=> beta-D-Fructose 6-phosphate (R02740, EC 5.3.1.9). Catalysed by glucose-6-phosphate isomerase: E2C16_10250.
  Formate <=> CO2. Formate + NAD+ <=> H+ + CO2 + NADH (R00519, EC 1.17.1.9). Catalysed by formate dehydrogenase major subunit: E2C16_04245.
  2,3-Dihydroxytoluene <=> 2-Hydroxy-6-keto-2,4-heptadienoate. 2,3-Dihydroxytoluene + Oxygen <=> 2-Hydroxy-6-keto-2,4-heptadienoate (R04089, EC 1.13.11.2). Catalysed by catechol 2,3-dioxygenase: E2C16_04475; catechol 2,3-dioxygenase: E2C16_12445.
  D-Gluconic acid <=> 6-Phospho-D-gluconate. ATP + D-Gluconic acid <=> ADP + 6-Phospho-D-gluconate (R01737, EC 2.7.1.12). Catalysed by gluconokinase: E2C16_10315.
  D-Gluconic acid <=> 2-Keto-D-gluconic acid. D-Gluconic acid + NADP+ <=> 2-Keto-D-gluconic acid + NADPH + H+ (R01739, EC 1.1.1.215). Catalysed by glyoxylate/hydroxypyruvate/2-ketogluconate reductase: E2C16_00295.
  L-Aspartate 4-semialdehyde <=> (2S,4S)-4-Hydroxy-2,3,4,5-tetrahydrodipicolinate. L-Aspartate 4-semialdehyde + Pyruvate <=> (2S,4S)-4-Hydroxy-2,3,4,5-tetrahydrodipicolinate + H2O (R10147, EC 4.3.3.7). Catalysed by 4-hydroxy-tetrahydrodipicolinate synthase: dapA (E2C16_04355), dapA (E2C16_08360).
  3-Hydroxypimeloyl-CoA <=> 3-Oxopimeloyl-CoA. 3-Hydroxypimeloyl-CoA + NAD+ <=> 3-Oxopimeloyl-CoA + NADH + H+ (R05305, EC 1.1.1.35). Catalysed by 3-hydroxyacyl-CoA dehydrogenase: E2C16_01160.
  3-Oxopimeloyl-CoA <=> Glutaryl-CoA. 3-Oxopimeloyl-CoA + CoA <=> Glutaryl-CoA + Acetyl-CoA (R05586, EC 2.3.1.16). Catalysed by acetyl-CoA acyltransferase: E2C16_01165, E2C16_02340.
  Urea <=> HCO3- + Ammonia. Urea + 2 H2O <=> HCO3- + 2 Ammonia (R13420, EC 3.5.1.5). Catalysed by urease subunit alpha: ureC (E2C16_03200); urease subunit beta: E2C16_03195; urease subunit gamma: ureA (E2C16_03190).
  Allantoate <=> (S)-Ureidoglycine. Allantoate + H2O <=> (S)-Ureidoglycine + Ammonia + CO2 (R02423, EC 3.5.3.9). Catalysed by allantoate deiminase: E2C16_04130, E2C16_14030.
  Acrylic acid <=> Acrylamide. Acrylic acid + Ammonia <=> Acrylamide + H2O (R05551, EC 3.5.1.4). Catalysed by amidase: E2C16_12060.
  3'-Phosphoadenylyl sulfate <=> Adenylyl sulfate. 3'-Phosphoadenylyl sulfate + H2O <=> Adenylyl sulfate + Orthophosphate (R00508, EC 3.1.3.7). Catalysed by bifunctional oligoribonuclease and PAP phosphatase NrnA: E2C16_02730.
  O-Succinyl-L-homoserine + Hydrogen sulfide <=> L-Homocysteine + Succinate (R01288, EC 2.5.1.48). Catalysed by cystathionine gamma-synthase: E2C16_15595.
  Thiosulfate <=> Sulfite. Thiosulfate + Cyanide ion <=> Sulfite + Thiocyanate (R01931, EC 2.8.1.1). Catalysed by thiosulfate/3-mercaptopyruvate sulfurtransferase: E2C16_06700.
  Parapyruvate <=> Pyruvate. Parapyruvate <=> 2 Pyruvate (R00008, EC 4.1.3.17). Catalysed by 4-hydroxy-4-methyl-2-oxoglutarate aldolase: E2C16_12615.
  4-Carboxy-4-hydroxy-2-oxoadipate <=> Pyruvate + Oxaloacetate. 4-Carboxy-4-hydroxy-2-oxoadipate <=> Oxaloacetate + Pyruvate (R00350, EC 4.1.3.17). Catalysed by 4-hydroxy-4-methyl-2-oxoglutarate aldolase: E2C16_12615.
  D-Fructose 1-phosphate <=> Glycerone phosphate. D-Fructose 1-phosphate <=> Glycerone phosphate + D-Glyceraldehyde (R02568, EC 4.1.2.13). Catalysed by fructose-bisphosphate aldolase, class II: E2C16_11625.
  alpha-D-Glucose <=> beta-D-Glucose (R01602, EC 5.1.3.3). Catalysed by aldose 1-epimerase: E2C16_10390.
  D-Glucose 1-phosphate <=> alpha-D-Glucose 6-phosphate (R00959, EC 5.4.2.2). Catalysed by phosphoglucomutase: E2C16_10855.
  Butanal <=> Butanoyl-CoA. Butanal + CoA + NAD+ <=> Butanoyl-CoA + NADH + H+ (R01172, EC 1.2.1.10). Catalysed by acetaldehyde dehydrogenase (acetylating): E2C16_15630; acetaldehyde dehydrogenase: E2C16_04455, E2C16_12285.
  Butanoyl-CoA <=> Crotonoyl-CoA. Butanoyl-CoA + FAD <=> FADH2 + Crotonoyl-CoA (R01175, EC 1.3.8.1). Catalysed by butyryl-CoA dehydrogenase: E2C16_11660.
  D-Glucuronate <=> D-Fructuronate (R01482, EC 5.3.1.12). Catalysed by glucuronate isomerase: uxaC.
  L-Homoserine <=> O-Phospho-L-homoserine. ATP + L-Homoserine <=> ADP + O-Phospho-L-homoserine (R01771, EC 2.7.1.39). Catalysed by homoserine kinase: E2C16_13260.
  O-Phospho-L-homoserine <=> L-Threonine. O-Phospho-L-homoserine + H2O <=> L-Threonine + Orthophosphate (R01466, EC 4.2.3.1). Catalysed by threonine synthase: E2C16_13265.
  L-Homoserine <=> L-Aspartate 4-semialdehyde. L-Homoserine + NAD+ <=> L-Aspartate 4-semialdehyde + NADH + H+ (R01773, EC 1.1.1.3). Catalysed by homoserine dehydrogenase: E2C16_12330, E2C16_13270.
  L-Homoserine <=> L-Aspartate 4-semialdehyde. L-Homoserine + NADP+ <=> L-Aspartate 4-semialdehyde + NADPH + H+ (R01775, EC 1.1.1.3). Catalysed by homoserine dehydrogenase: E2C16_12330, E2C16_13270.
  L-Homoserine <=> O-Succinyl-L-homoserine. Succinyl-CoA + L-Homoserine <=> CoA + O-Succinyl-L-homoserine (R01777, EC 2.3.1.46). Catalysed by homoserine O-acetyltransferase/O-succinyltransferase: E2C16_12335; homoserine O-succinyltransferase/O-acetyltransferase: metA (E2C16_02005).
  4-Hydroxyphenylacetate <=> 3,4-Dihydroxyphenylacetate. 4-Hydroxyphenylacetate + Oxygen + NADH + H+ <=> 3,4-Dihydroxyphenylacetate + NAD+ + H2O (R02698, EC 1.14.14.9). Catalysed by 4-hydroxyphenylacetate 3-monooxygenase: E2C16_06870, E2C16_12310.
  meso-2,6-Diaminoheptanedioate <=> L-Lysine. meso-2,6-Diaminoheptanedioate <=> L-Lysine + CO2 (R00451, EC 4.1.1.20). Catalysed by diaminopimelate decarboxylase: lysA (E2C16_07645).
  D-Fructose <=> D-Fructose 1-phosphate. Protein N(pi)-phospho-L-histidine + D-Fructose <=> Protein histidine + D-Fructose 1-phosphate (R03232, EC 2.7.1.202). Catalysed by fructose PTS system EIIBC or EIIC component: E2C16_10835.
  2-Carboxy-2,5-dihydro-5-oxofuran-2-acetate <=> 2-Oxo-2,3-dihydrofuran-5-acetate. 2-Carboxy-2,5-dihydro-5-oxofuran-2-acetate <=> 2-Oxo-2,3-dihydrofuran-5-acetate + CO2 (R03470, EC 4.1.1.44). Catalysed by 4-carboxymuconolactone decarboxylase: E2C16_04345.
  D-Allose 6-phosphate <=> D-Allulose 6-phosphate (R09030, EC 5.3.1.6). Catalysed by ribose 5-phosphate isomerase B: E2C16_10800, rpiB.
  3-Hydroxy-3-(4-methylpent-3-en-1-yl)glutaryl-CoA <=> 7-Methyl-3-oxo-6-octenoyl-CoA. 3-Hydroxy-3-(4-methylpent-3-en-1-yl)glutaryl-CoA <=> 7-Methyl-3-oxo-6-octenoyl-CoA + Acetate (R08090, EC 4.1.3.4). Catalysed by hydroxymethylglutaryl-CoA lyase: E2C16_08170, E2C16_10685.
  7-Methyl-3-oxo-6-octenoyl-CoA <=> 5-Methylhex-4-enoyl-CoA + Acetyl-CoA. 7-Methyl-3-oxo-6-octenoyl-CoA + CoA <=> 5-Methylhex-4-enoyl-CoA + Acetyl-CoA (R08091, EC 2.3.1.16). Catalysed by acetyl-CoA acyltransferase: E2C16_01165, E2C16_02340.
  5-Methyl-3-oxo-4-hexenoyl-CoA <=> 3-Methylcrotonyl-CoA. 5-Methyl-3-oxo-4-hexenoyl-CoA + CoA <=> 3-Methylcrotonyl-CoA + Acetyl-CoA (R08095, EC 2.3.1.16). Catalysed by acetyl-CoA acyltransferase: E2C16_01165, E2C16_02340.
  O-Phospho-L-serine <=> 3-Phosphonooxypyruvate. O-Phospho-L-serine + 2-Oxoglutarate <=> 3-Phosphonooxypyruvate + L-Glutamate (R04173, EC 2.6.1.52). Catalysed by phosphoserine aminotransferase: serC (E2C16_12575).
  2,3,4,5-Tetrahydrodipicolinate <=> (2S,4S)-4-Hydroxy-2,3,4,5-tetrahydrodipicolinate. 2,3,4,5-Tetrahydrodipicolinate + NAD+ + H2O <=> (2S,4S)-4-Hydroxy-2,3,4,5-tetrahydrodipicolinate + NADH + H+ (R04198, EC 1.17.1.8). Catalysed by 4-hydroxy-tetrahydrodipicolinate reductase: E2C16_07365.
  2,3,4,5-Tetrahydrodipicolinate <=> (2S,4S)-4-Hydroxy-2,3,4,5-tetrahydrodipicolinate. 2,3,4,5-Tetrahydrodipicolinate + NADP+ + H2O <=> (2S,4S)-4-Hydroxy-2,3,4,5-tetrahydrodipicolinate + NADPH + H+ (R04199, EC 1.17.1.8). Catalysed by 4-hydroxy-tetrahydrodipicolinate reductase: E2C16_07365.
  3-Sulfocatechol <=> 2-Hydroxymuconate. 3-Sulfocatechol + Oxygen + H2O <=> 2-Hydroxymuconate + Sulfite (R07795, EC 1.13.11.2). Catalysed by catechol 2,3-dioxygenase: E2C16_04475; catechol 2,3-dioxygenase: E2C16_12445.
  Chloroacetaldehyde <=> Chloroacetic acid. Chloroacetaldehyde + NAD+ + H2O <=> Chloroacetic acid + NADH + H+ (R05286, EC 1.2.1.3). Catalysed by aldehyde dehydrogenase (NAD+): E2C16_09500.
  Chloroacetic acid <=> Glycolate. Chloroacetic acid + H2O <=> Glycolate + Hydrochloric acid (R05287, EC 3.8.1.2). Catalysed by 2-haloacid dehalogenase: E2C16_13965.
  trans-3-Chloroallyl aldehyde <=> trans-3-Chloroacrylic acid. trans-3-Chloroallyl aldehyde + H2O <=> trans-3-Chloroacrylic acid + 2 H+ (R05237, EC 1.2.1.3). Catalysed by aldehyde dehydrogenase (NAD+): E2C16_09500.
  cis-3-Chloroallyl aldehyde <=> cis-3-Chloroacrylic acid. cis-3-Chloroallyl aldehyde + H2O <=> cis-3-Chloroacrylic acid + 2 H+ (R05238, EC 1.2.1.3). Catalysed by aldehyde dehydrogenase (NAD+): E2C16_09500.
  3-Vinylcatechol <=> 2-Hydroxy-6-oxoocta-2,4,7-trienoate. 3-Vinylcatechol + Oxygen <=> 2-Hydroxy-6-oxoocta-2,4,7-trienoate (R05404, EC 1.13.11.2). Catalysed by catechol 2,3-dioxygenase: E2C16_04475; catechol 2,3-dioxygenase: E2C16_12445.
  Benzoylacetyl-CoA <=> Benzoyl-CoA. Benzoylacetyl-CoA + CoA <=> Benzoyl-CoA + Acetyl-CoA (R05506, EC 2.3.1.16). Catalysed by acetyl-CoA acyltransferase: E2C16_01165, E2C16_02340.
  4-Chlorocatechol <=> 5-Chloro-2-hydroxymuconic semialdehyde. 4-Chlorocatechol + Oxygen <=> 5-Chloro-2-hydroxymuconic semialdehyde (R05406, EC 1.13.11.2). Catalysed by catechol 2,3-dioxygenase: E2C16_04475; catechol 2,3-dioxygenase: E2C16_12445.
  2-Phenylacetamide <=> Phenylacetic acid. 2-Phenylacetamide + H2O <=> Phenylacetic acid + Ammonia (R02540, EC 3.5.1.4). Catalysed by amidase: E2C16_12060.
  Benzamide <=> Benzoate. Benzamide + H2O <=> Benzoate + Ammonia (R05590, EC 3.5.1.4). Catalysed by amidase: E2C16_12060.
  2,4-Diamino-6-nitrotoluene <=> 2,4-Diamino-6-hydroxylaminotoluene (R08034, EC 1.12.99.6). Catalysed by hydrogenase large subunit: E2C16_06735; hydrogenase small subunit: E2C16_06740.
  3,24-Dioxocholest-4-en-26-oyl-CoA <=> 3-Oxochol-4-en-24-oyl-CoA. 3,24-Dioxocholest-4-en-26-oyl-CoA + CoA <=> 3-Oxochol-4-en-24-oyl-CoA + Propanoyl-CoA (R13467, EC 2.3.1.16). Catalysed by acetyl-CoA acyltransferase: E2C16_01165, E2C16_02340.
  3,22-Dioxochol-4-en-24-oyl-CoA <=> 3-Oxopregnene-20-carboxyl-CoA. 3,22-Dioxochol-4-en-24-oyl-CoA + CoA <=> 3-Oxopregnene-20-carboxyl-CoA + Acetyl-CoA (R13471, EC 2.3.1.16). Catalysed by acetyl-CoA acyltransferase: E2C16_01165, E2C16_02340.
  3-[(3aS,4S,5R,7aS)-5-Hydroxy-7a-methyl-1-oxooctahydro-1H-inden-4-yl]-3-oxopropanoyl-CoA <=> (3aS,4S,5R,7aS)-5-Hydroxy-7a-methyl-1-oxooctahydro-1H-indene-4-carboxyl-CoA + Acetyl-CoA. 3-[(3aS,4S,5R,7aS)-5-Hydroxy-7a-methyl-1-oxooctahydro-1H-inden-4-yl]-3-oxopropanoyl-CoA + CoA <=> (3aS,4S,5R,7aS)-5-Hydroxy-7a-methyl-1-oxooctahydro-1H-indene-4-carboxyl-CoA + Acetyl-CoA (R13479, EC 2.3.1.16). Catalysed by acetyl-CoA acyltransferase: E2C16_01165, E2C16_02340.
  9-Carboxy-6-methyl-3,7-dioxononanoyl-CoA <=> 7-Carboxy-4-methyl-5-oxoheptanoyl-CoA. 9-Carboxy-6-methyl-3,7-dioxononanoyl-CoA + CoA <=> 7-Carboxy-4-methyl-5-oxoheptanoyl-CoA + Acetyl-CoA (R13483, EC 2.3.1.16). Catalysed by acetyl-CoA acyltransferase: E2C16_01165, E2C16_02340.

Other genes on the map
  E2C16_02320: CoA transferase [K01796; EC 5.1.99.4]

Modules complete in this genome
  Ectoine biosynthesis, aspartate => ectoine (M00033)
  Pentose phosphate pathway, non-oxidative phase, fructose-6P => ribose-5P (M00007)
  Catechol meta-cleavage, catechol => acetyl-CoA / 4-methylcatechol => propanoyl-CoA (M00569)
  Phosphate acetyltransferase-acetate kinase pathway, acetyl-CoA => acetate (M00579)
